5'-deoxyadenosine degradation II in an organism or community that the file does not name
Subsystem of bin_010 (David-Lee86/min-com-choc), a genome-scale metabolic model of an organism or community that the file does not name. It holds 4 reactions and 2 genes.

- 5'-deoxyadenosine + H2O => 5-deoxy-D-ribose + adenine in the cytosol. 5'-deoxyadenosine nuclosidase, encoded by bin_010_contig21_34377_34925_-.
- ATP + 5-deoxy-D-ribose => ADP + 5-deoxy-α-D-ribose 1-phosphate + H+ in the cytosol. RXN-21317, no gene assigned.
- 5-deoxy-α-D-ribose 1-phosphate <=> 5-deoxy-D-ribulose 1-phosphate in the cytosol. RXN-21315, encoded by bin_010_contig8_63603_64352_-.
- 5-deoxy-D-ribulose 1-phosphate <=> glycerone phosphate + acetaldehyde in the cytosol. RXN-21316, no gene assigned.